One subsystem of Escherichia coli W3110 SEED model (ModelSEED/ProjectNotebooks), a genome-scale metabolic model of Escherichia coli str. K-12 substr. W3110: 3 reactions and 3 genes.

reaction | equation | compartment | EC | gene rule | PMID
Arbutin 6-phosphate glucohydrolase | H2O + Arbutin-6P ⇌ Quinol + beta-D-Glucose 6-phosphate | cytosol | 3.2.1.86 | (peg.2619) or (peg.3402) | -
Salicin 6-phosphate glucohydrolase | H2O + Salicin-6P ⇌ beta-D-Glucose 6-phosphate + Saligenin | cytosol | 3.2.1.86 | (peg.2619) or (peg.3402) | -
beta-D-Glucoside glucohydrolase | H2O + CELB ⇌ 2 beta-D-Glucose | cytosol | 3.2.1.21 | peg.2065 | -

Genes: peg.2619, peg.3402, peg.2065

Subsystem: Beta-Glucoside Metabolism